Path2Models BMID000000141140: Pyrimidine metabolism
Organism: Burkholderia rhizoxinica (strain DSM 19002 / CIP 109453 / HKI 454)
58 reactions and 76 genes.
The model assigns no subsystems; reactions are grouped by the KEGG pathway of their KEGG reaction, so a group may be only a fragment of its pathway. Arrows are two-way because the pipeline did not curate directions.

reaction | equation | compartment | EC | gene rule | PMID
ATP:UMP phosphotransferase | UDP + ADP ⇌ ATP + UMP(2-) | intracellular | 2.7.4.14, 2.7.4.22, 2.7.4.25, 2.7.4.4 | RBRH_03573 or RBRH_01716 or MetaCyc_GJIB_720_MONOMER or MetaCyc_GJIB_1546_MONOMER | -
UMP:diphosphate phospho-alpha-D-ribosyltransferase | uracil + 5-phosphoribosyl diphosphate ⇌ diphosphate(3-) + UMP(2-) | intracellular | 2.4.2.9 | RBRH_01479 or RBRH_02490 or MetaCyc_GJIB_2241_MONOMER or MetaCyc_GJIB_2420_MONOMER | -
Orotidine-5'-phosphate:diphosphate phospho-alpha-D-ribosyl-transferase | orotate + 5-phosphoribosyl diphosphate ⇌ diphosphate(3-) + orotidine 5'-phosphate(3-) | intracellular | 2.4.2.10 | RBRH_00372 or MetaCyc_GJIB_288_MONOMER | -
orotidine-5'-phosphate carboxy-lyase (UMP-forming) | H(+) + orotidine 5'-phosphate(3-) ⇌ CO(2) + UMP(2-) | intracellular | 4.1.1.23 | RBRH_03199 or MetaCyc_GJIB_379_MONOMER | -
N-Carbamoyl-beta-alanine amidohydrolase | 2 H(+) + H2O + N-carbamoyl-beta-alaninate ⇌ CO(2) + beta-alanine zwitterion + NH4(+) | intracellular | 3.5.1.6 | - | -
CTP aminohydrolase | H(+) + H2O + CTP(3-) ⇌ UTP (3-) + NH4(+) | intracellular | 3.5.4.13 | RBRH_03123 | -
UTP:ammonia ligase (ADP-forming) | 2 H(+) + CTP(3-) + ADP + phosphate ⇌ UTP (3-) + NH4(+) + ATP | intracellular | 6.3.4.2 | RBRH_03845 | -
Cytosine aminohydrolase | H(+) + H2O + cytosine ⇌ NH4(+) + uracil | intracellular | 3.5.4.1 | RBRH_03808 or MetaCyc_GJIB_2037_MONOMER | -
dCTP aminohydrolase | H(+) + H2O + dCTP(3-) ⇌ NH4(+) + dUTP(3-) | intracellular | 3.5.4.13, 3.5.4.14 | RBRH_03123 or MetaCyc_GJIB_627_MONOMER | -
dUTP nucleotidohydrolase | H2O + dUTP(3-) ⇌ H(+) + diphosphate(3-) + dUMP | intracellular | 3.6.1.19, 3.6.1.23 | RBRH_00940 or RBRH_01014 or MetaCyc_GJIB_554_MONOMER | -
ATP:dUMP phosphotransferase | dUDP + ADP ⇌ dUMP + ATP | intracellular | 2.7.4.14, 2.7.4.22, 2.7.4.25, 2.7.4.4, 2.7.4.9, 2.7.4.- | RBRH_01583 | -
5,10-Methylenetetrahydrofolate:dUMP C-methyltransferase | (6R)-5,10-methylenetetrahydrofolate + dUMP ⇌ dTMP + dihydrofolate(2-) | intracellular | 2.1.1.45 | RBRH_01755 or MetaCyc_GJIB_756_MONOMER | -
ATP:dTMP phosphotransferase | dTDP + ADP ⇌ dTMP + ATP | intracellular | 2.7.4.12, 2.7.4.9 | RBRH_01583 or MetaCyc_GJIB_1687_MONOMER | -
Thymidylate 5'-phosphohydrolase | H2O + dTMP ⇌ thymidine + phosphate | intracellular | 3.1.3.35, 3.1.3.5 | RBRH_03744 | -
ATP:thymidine 5'-phosphotransferase | H(+) + dTMP + ADP ⇌ ATP + thymidine | intracellular | 2.7.1.21 | - | -
thymidine:phosphate deoxy-alpha-D-ribosyltransferase | thymidine + phosphate ⇌ thymine + 2-deoxy-alpha-D-ribose 1-phosphate(2-) | intracellular | 2.4.2.2, 2.4.2.4 | - | -
5-Methylcytosine aminohydrolase | H(+) + H2O + 5-methylcytosine ⇌ NH4(+) + thymine | intracellular | 3.5.4.1 | RBRH_03808 | -
Cytidine aminohydrolase | H(+) + H2O + cytidine ⇌ NH4(+) + uridine | intracellular | 3.5.4.5 | - | -
Uridine 5'-monophosphate phosphohydrolase | H2O + UMP(2-) ⇌ uridine + phosphate | intracellular | 3.1.3.1, 3.1.3.2, 3.1.3.25, 3.1.3.31, 3.1.3.5, 3.1.4.16 | RBRH_03744 | -
GTP:uridine 5'-phosphotransferase | H(+) + uridine + GTP ⇌ H(+) + GDP(2-) + UMP(2-) | intracellular | 2.7.1.48 | - | -
GTP:cytidine 5'-phosphotransferase | H(+) + cytidine + GTP ⇌ H(+) + GDP(2-) + CMP | intracellular | 2.7.1.-, 2.7.1.48 | - | -
Uridine triphosphate pyrophosphohydrolase | H(+) + diphosphate(3-) + UMP(2-) ⇌ UTP (3-) + H2O | intracellular | 3.1.3.31, 3.1.4.1, 3.6.1.19, 3.6.1.23, 3.6.1.8, 3.6.1.9 | RBRH_01014 | -
UTP:RNA uridylyltransferase | diphosphate(3-) + A 3'-phosphopolynucleotide ⇌ UTP (3-) + A 3'-phosphopolynucleotide | intracellular | 2.7.7.48, 2.7.7.52, 2.7.7.6 | RBRH_01009 or RBRH_01704 or RBRH_01706 or RBRH_02343 or RBRH_04210 | -
polyribonucleotide:phosphate uridylyltransferase | UDP + A 3'-phosphopolynucleotide ⇌ A 3'-phosphopolynucleotide + phosphate | intracellular | 2.7.7.8 | RBRH_02519 | -
CTP:RNA cytidylyltransferase (DNA-directed) | A 3'-phosphopolynucleotide + CTP(3-) ⇌ diphosphate(3-) + A 3'-phosphopolynucleotide | intracellular | 2.7.7.48, 2.7.7.6 | RBRH_01009 or RBRH_01704 or RBRH_01706 or RBRH_02343 or RBRH_04210 | -
polyribonucleotide:phosphate cytidylyltransferase | CDP + A 3'-phosphopolynucleotide ⇌ A 3'-phosphopolynucleotide + phosphate | intracellular | 2.7.7.8 | RBRH_02519 | -
Deoxycytidine triphosphate:DNA deoxynucleotidyltransferase (DNA-directed) | diphosphate(3-) + DNA ⇌ dCTP(3-) + DNA | intracellular | 2.7.7.7 | RBRH_00090 or RBRH_00962 or RBRH_01114 or RBRH_01169 or RBRH_01582 or RBRH_02469 or RBRH_03149 or RBRH_03178 or RBRH_03749 | -
ATP:dCDP phosphotransferase | H(+) + ATP + dCDP ⇌ dCTP(3-) + ADP | intracellular | 2.7.4.6 | RBRH_03736 or MetaCyc_GJIB_1387_MONOMER | -
deoxythymidine triphosphate:DNA deoxynucleotidyltransferase (DNA-directed) | diphosphate(3-) + DNA ⇌ dTTP(3-) + DNA | intracellular | 2.7.7.7 | RBRH_00090 or RBRH_00962 or RBRH_01114 or RBRH_01169 or RBRH_01582 or RBRH_02469 or RBRH_03149 or RBRH_03178 or RBRH_03749 | -
ATP:dTDP phosphotransferase | H(+) + dTDP + ATP ⇌ dTTP(3-) + ADP | intracellular | 2.7.4.6 | RBRH_03736 or MetaCyc_GJIB_1387_MONOMER | -
ATP:UDP phosphotransferase | H(+) + UDP + ATP ⇌ UTP (3-) + ADP | intracellular | 2.7.4.6 | RBRH_03736 or MetaCyc_GJIB_1387_MONOMER | -
UTP:L-glutamine amido-ligase (ADP-forming) | 2 H(+) + CTP(3-) + ADP + L-glutamate + phosphate ⇌ UTP (3-) + H2O + ATP + L-glutamine zwitterion | intracellular | 6.3.4.2 | RBRH_03845 or MetaCyc_GJIB_2002_MONOMER | -
hydrogen-carbonate:L-glutamine amido-ligase (ADP-forming, carbamate-phosphorylating) | H2O + 2 ATP + L-glutamine zwitterion + bicarbonate ⇌ 2 H(+) + carbamoyl phosphate(2-) + 2 ADP + L-glutamate + phosphate | intracellular | 6.3.5.5 | RBRH_01106 or RBRH_01107 or MetaCyc_GJIB_861_MONOMER or MetaCyc_GJIB_862_MONOMER or MetaCyc_GJIB_863_MONOMER | -
carbamoyl-phosphate:L-aspartate carbamoyltransferase | H(+) + N-carbamoyl-L-aspartate(2-) + phosphate ⇌ carbamoyl phosphate(2-) + L-aspartate(1-) | intracellular | 2.1.3.2 | RBRH_01477 or MetaCyc_GJIB_2417_MONOMER or MetaCyc_GJIB_2418_MONOMER | -
ATP:uridine 5'-phosphotransferase | H(+) + ADP + UMP(2-) ⇌ uridine + ATP | intracellular | 2.7.1.48 | - | -
Uridine:phosphate alpha-D-ribosyltransferase | uridine + phosphate ⇌ uracil + alpha-D-ribose 1-phosphate(2-) | intracellular | 2.4.2.2, 2.4.2.3 | - | -
5,6-Dihydrouracil:NADP+ oxidoreductase | H(+) + uracil + NADPH ⇌ NADP(+) + 5,6-dihydrouracil | intracellular | 1.3.1.1, 1.3.1.2 | MetaCyc_GJIB_3211_MONOMER or MetaCyc_GJIB_3212_MONOMER | -
5,6-Dihydrouracil amidohydrolase | H2O + 5,6-dihydrouracil ⇌ H(+) + N-carbamoyl-beta-alaninate | intracellular | 3.5.2.2 | RBRH_00600 or MetaCyc_GJIB_3209_MONOMER or MetaCyc_GJIB_3210_MONOMER | -
NADPH:oxidized-thioredoxin oxidoreductase | H(+) + thioredoxin disulfide + NADPH ⇌ thioredoxin + NADP(+) | intracellular | 1.6.4.5, 1.8.1.9 | RBRH_01034 or RBRH_01866 or MetaCyc_GJIB_643_MONOMER | -
5,6-Dihydrothymine:NADP+ oxidoreductase | H(+) + thymine + NADPH ⇌ NADP(+) + 5,6-dihydrothymine | intracellular | 1.3.1.2 | MetaCyc_GJIB_3211_MONOMER or MetaCyc_GJIB_3212_MONOMER | -
5,6-Dihydrothymine amidohydrolase | H2O + 5,6-dihydrothymine ⇌ H(+) + 3-ureido-isobutyrate | intracellular | 3.5.2.2 | RBRH_00600 or MetaCyc_GJIB_3209_MONOMER or MetaCyc_GJIB_3210_MONOMER | -
2'-Deoxyuridine 5'-diphosphate:oxidized-thioredoxin 2'-oxidoreductase | thioredoxin + UDP ⇌ thioredoxin disulfide + H2O + dUDP | intracellular | 1.17.4.1 | RBRH_03217 or RBRH_03219 or MetaCyc_GJIB_359_MONOMER or MetaCyc_GJIB_361_MONOMER | -
ATP:dUDP phosphotransferase | H(+) + ATP + dUDP ⇌ dUTP(3-) + ADP | intracellular | 2.7.4.6 | RBRH_03736 | -
2'-Deoxycytidine diphosphate:oxidized-thioredoxin 2'-oxidoreductase | thioredoxin + CDP ⇌ thioredoxin disulfide + H2O + dCDP | intracellular | 1.17.4.1 | RBRH_03217 or RBRH_03219 | -
ATP:dCMP phosphotransferase | dCDP + ADP ⇌ dCMP(2-) + ATP | intracellular | 2.7.4.14, 2.7.4.25, 2.7.4.- | RBRH_01716 or MetaCyc_GJIB_720_MONOMER | -
2'-Deoxycytidine 5'-monophosphate phosphohydrolase | H2O + dCMP(2-) ⇌ 2'-deoxycytidine + phosphate | intracellular | 3.1.3.-, 3.1.3.5 | RBRH_03744 | -
dCDP nucleotidohydrolase | H2O + dCDP ⇌ H(+) + dCMP(2-) + phosphate | intracellular | 3.6.1.12, 3.6.1.15, 3.6.1.19, 3.6.1.6, 3.6.1.9 | RBRH_01716 | -
uracil hydro-lyase (adding D-ribose 5-phosphate;pseudouridine-5'-phosphate-forming) | H2O + pseudouridine 5'-phosphate(2-) ⇌ uracil + D-ribose 5-phosphate | intracellular | 3.2.-.-, 4.2.1.70 | MetaCyc_GJIB_546_MONOMER or MetaCyc_GJIB_586_MONOMER or MetaCyc_GJIB_785_MONOMER or MetaCyc_GJIB_1410_MONOMER or MetaCyc_GJIB_1482_MONOMER or MetaCyc_GJIB_1487_MONOMER or MetaCyc_GJIB_1540_MONOMER or MetaCyc_GJIB_2137_MONOMER | -
(S)-dihydroorotate:fumarate oxidoreductase | orotate + succinate(2-) ⇌ (S)-dihydroorotate + fumarate(2-) | intracellular | 1.3.98.1 | RBRH_03884 or MetaCyc_GJIB_1884_MONOMER | -
(S)-dihydroorotate amidohydrolase | H2O + (S)-dihydroorotate ⇌ H(+) + N-carbamoyl-L-aspartate(2-) | intracellular | 3.5.2.3 | RBRH_01476 or RBRH_02074 or MetaCyc_GJIB_2594_MONOMER | -
(S)-dihydroorotate:quinone oxidoreductase | orotate + a quinol ⇌ a quinone + (S)-dihydroorotate | intracellular | 1.3.5.2 | RBRH_03884 | -
(S)-dihydroorotate:NAD+ oxidoreductase | H(+) + NADH(2-) + orotate ⇌ (S)-dihydroorotate + NAD(+) | intracellular | 1.3.1.14, 1.3.3.2, 1.3.99.11 | RBRH_03884 or MetaCyc_GJIB_1884_MONOMER | -
Cytidine-5'-monophosphate phosphohydrolase | H2O + CMP ⇌ cytidine + phosphate | intracellular | 3.1.3.1, 3.1.3.2, 3.1.3.5 | RBRH_03744 | -
ATP:cytidine 5'-phosphotransferase | H(+) + CMP + ADP ⇌ ATP + cytidine | intracellular | 2.7.1.-, 2.7.1.48, 2.7.1.76 | - | -
ATP:pseudouridine 5'-phosphotransferase | H(+) + pseudouridine 5'-phosphate(2-) + ADP ⇌ ATP + pseudouridine | intracellular | 2.7.1.83 | - | -
ATP:CDP phosphotransferase | H(+) + CDP + ATP ⇌ CTP(3-) + ADP | intracellular | 2.7.4.3, 2.7.4.6 | RBRH_03736 or MetaCyc_GJIB_1387_MONOMER | -
CTP phosphohydrolase | H2O + CTP(3-) ⇌ H(+) + CDP + phosphate | intracellular | 3.1.3.2, 3.1.3.8, 3.1.4.16, 3.1.4.37, 3.6.1.15, 3.6.1.28, 3.6.1.3, 3.6.1.5, 3.6.1.6, 3.6.1.9, 3.6.3.44, 3.6.4.1, 3.6.4.12, 3.6.4.13, 3.6.4.2, 3.6.4.8, 3.6.4.9 | - | -
ATP:CMP phosphotransferase | CDP + ADP ⇌ ATP + CMP | intracellular | 2.7.4.14, 2.7.4.25, 2.7.4.3 | RBRH_01716 or MetaCyc_GJIB_720_MONOMER | -

Genes: RBRH_03217, RBRH_03219, MetaCyc_GJIB_359_MONOMER, MetaCyc_GJIB_361_MONOMER, RBRH_03573, RBRH_01716, MetaCyc_GJIB_720_MONOMER, MetaCyc_GJIB_1546_MONOMER, RBRH_01106, RBRH_01107, MetaCyc_GJIB_861_MONOMER, MetaCyc_GJIB_862_MONOMER, MetaCyc_GJIB_863_MONOMER, RBRH_01477, MetaCyc_GJIB_2417_MONOMER, MetaCyc_GJIB_2418_MONOMER, RBRH_01476, RBRH_02074, MetaCyc_GJIB_2594_MONOMER, RBRH_03884, MetaCyc_GJIB_1884_MONOMER, RBRH_00372, MetaCyc_GJIB_288_MONOMER, RBRH_02519, RBRH_01009, RBRH_01704, RBRH_01706, RBRH_02343, RBRH_04210, RBRH_03736, MetaCyc_GJIB_1387_MONOMER, RBRH_03123, RBRH_03845, MetaCyc_GJIB_2002_MONOMER, RBRH_01479, RBRH_02490, MetaCyc_GJIB_2241_MONOMER, MetaCyc_GJIB_2420_MONOMER, RBRH_03744, RBRH_00600, MetaCyc_GJIB_3209_MONOMER, MetaCyc_GJIB_3210_MONOMER, RBRH_03808, MetaCyc_GJIB_2037_MONOMER, RBRH_01034, RBRH_01866, MetaCyc_GJIB_643_MONOMER, MetaCyc_GJIB_627_MONOMER, RBRH_00090, RBRH_00962, RBRH_01114, RBRH_01169, RBRH_01582, RBRH_02469, RBRH_03149, RBRH_03178, RBRH_03749, RBRH_00940, RBRH_01014, MetaCyc_GJIB_554_MONOMER, RBRH_01583, RBRH_01755, MetaCyc_GJIB_756_MONOMER, MetaCyc_GJIB_1687_MONOMER, RBRH_03199, MetaCyc_GJIB_379_MONOMER, MetaCyc_GJIB_3211_MONOMER, MetaCyc_GJIB_3212_MONOMER, MetaCyc_GJIB_546_MONOMER, MetaCyc_GJIB_586_MONOMER, MetaCyc_GJIB_785_MONOMER, MetaCyc_GJIB_1410_MONOMER, MetaCyc_GJIB_1482_MONOMER, MetaCyc_GJIB_1487_MONOMER, MetaCyc_GJIB_1540_MONOMER, MetaCyc_GJIB_2137_MONOMER